glyoxylate cycle in an organism or community that the file does not name
Subsystem of output_pathwaytools_HS (PaulineGHG/aucomana), a genome-scale metabolic model of an organism or community that the file does not name. It holds 6 reactions and 9 genes.

1. aconitate hydratase 1 (ACONITATEDEHYDR-RXN)
   citrate <=> cis-aconitate + H2O  (cytosol)
   Genes: (EcHS_A1387) or (EcHS_A0122)

2. cis-aconitate hydratase (ACONITATEHYDR-RXN)
   cis-aconitate + H2O <=> D-threo-isocitrate  (cytosol)
   Genes: (EcHS_A1387) or (EcHS_A0122)

3. isocitrate lyase (ISOCIT-CLEAV-RXN)
   D-threo-isocitrate <=> succinate + glyoxylate  (cytosol)
   Genes: EcHS_A4249

4. malate synthase G (MALSYN-RXN)
   glyoxylate + acetyl-CoA + H2O => H+ + (S)-malate + CoA  (cytosol)
   Genes: (EcHS_A3148) or (EcHS_A4248)

5. malate dehydrogenase (oxaloacetate-decarboxylating) (MALATE-DEH-RXN)
   (S)-malate + NAD+ <=> oxaloacetate + NADH + H+  (cytosol)
   Genes: (EcHS_A3425) or (EcHS_A0856) or (EcHS_A1564)

6. citrate (Si)-synthase (CITSYN-RXN)
   acetyl-CoA + H2O + oxaloacetate => citrate + CoA + H+  (cytosol)
   Genes: EcHS_A0768

Genes: EcHS_A1387, EcHS_A0122, EcHS_A0768, EcHS_A4249, EcHS_A3425, EcHS_A0856, EcHS_A1564, EcHS_A3148, EcHS_A4248